Pathway: Starch and sucrose metabolism - Limosilactobacillus reuteri subsp. reuteri JCM 1112
KEGG pathway lrf00500
Organism: Limosilactobacillus reuteri subsp. reuteri JCM 1112 (Prokaryotes > Bacteria > Bacilli > Limosilactobacillus)
Projected from a reference pathway through KEGG orthologs, so not all of it need apply to this organism.
Class: Metabolism > Carbohydrate metabolism

[Reactions]
- D-Glucose 1-phosphate => UDP-glucose. UTP + D-Glucose 1-phosphate <=> Diphosphate + UDP-glucose (R00289, EC 2.7.7.9). Catalysed by UTP--glucose-1-phosphate uridylyltransferase: LAR_0361.
- D-Glucose 1-phosphate <=> D-Glucose 6-phosphate (R08639, EC 5.4.2.2). Catalysed by phosphoglucomutase: LAR_0369.
- D-Glucose => D-Glucose 6-phosphate. ATP + D-Glucose <=> ADP + D-Glucose 6-phosphate (R00299, EC 2.7.1.2). Catalysed by glucokinase: LAR_1139.
- beta-D-Glucose 1-phosphate <=> D-Glucose 6-phosphate (R11310, EC 5.4.2.6). Catalysed by beta-phosphoglucomutase: LAR_0053.
- D-Glucose 6-phosphate <=> D-Fructose 6-phosphate (R00771, EC 5.3.1.9). Catalysed by glucose-6-phosphate isomerase: LAR_0415.
- Cellobiose => 6-Phospho-beta-D-glucosyl-(1,4)-D-glucose. Protein N(pi)-phospho-L-histidine + Cellobiose <=> Protein histidine + 6-Phospho-beta-D-glucosyl-(1,4)-D-glucose (R11172, EC 2.7.1.205). Catalysed by cellobiose PTS system EIIC component: LAR_0225.
- Starch <=> Dextrin + Maltose (R02112, EC 3.2.1.133). Catalysed by cyclomaltodextrinase / maltogenic alpha-amylase / neopullulanase: LAR_1507.
- Maltose => D-Glucose. Maltose + H2O <=> 2 D-Glucose (R00028, EC 3.2.1.20). Catalysed by alpha-glucosidase: LAR_0972.
- Maltose => D-Glucose + beta-D-Glucose 1-phosphate. Maltose + Orthophosphate <=> D-Glucose + beta-D-Glucose 1-phosphate (R01555, EC 2.4.1.8). Catalysed by maltose phosphorylase: LAR_0052.
- Dextrin => D-Glucose. Dextrin + H2O <=> D-Glucose + Dextrin (R01791, EC 3.2.1.10). Catalysed by oligo-1,6-glucosidase: LAR_0078.
- Cyclomaltodextrin => Maltodextrin. Cyclomaltodextrin + H2O <=> Maltodextrin (R03122, EC 3.2.1.54). Catalysed by cyclomaltodextrinase / maltogenic alpha-amylase / neopullulanase: LAR_1507.
- Maltodextrin => Maltose. Maltodextrin + H2O <=> Maltose (R11262, EC 3.2.1.133). Catalysed by cyclomaltodextrinase / maltogenic alpha-amylase / neopullulanase: LAR_1507.
- Sucrose => D-Glucose + D-Fructose. Sucrose + H2O <=> D-Fructose + D-Glucose (R00801, EC 3.2.1.10, 3.2.1.20). Catalysed by oligo-1,6-glucosidase: LAR_0078; alpha-glucosidase: LAR_0972.
- D-Fructose => D-Fructose 6-phosphate. ATP + D-Fructose <=> ADP + D-Fructose 6-phosphate (R00760, EC 2.7.1.4). Catalysed by fructokinase: LAR_0854, LAR_0855.
- Sucrose <=> D-Fructose + D-Glucose 1-phosphate. Sucrose + Orthophosphate <=> D-Fructose + D-Glucose 1-phosphate (R00803, EC 2.4.1.7). Catalysed by sucrose phosphorylase: LAR_1452.
- Isomaltose => D-Glucose. Isomaltose + H2O <=> alpha-D-Glucose + D-Glucose (R01718, EC 3.2.1.10). Catalysed by oligo-1,6-glucosidase: LAR_0078.
